A KEGG organism pathway
Organism: Escherichia coli O7:K1 IAI39 (ExPEC) (Prokaryotes > Bacteria > Enterobacteria > Escherichia) (part 2 of 2)
Projected from a reference pathway through KEGG orthologs, so not all of it need apply to this organism.

## Further reactions
  2-Oxoglutarate <=> Succinyl-CoA. 2-Oxoglutarate + CoA + NAD+ <=> Succinyl-CoA + CO2 + NADH + H+ (R08549, EC 1.2.1.105). Catalysed by 2-oxoglutarate dehydrogenase E1 component: sucA (ECIAI39_0683); dihydrolipoyl dehydrogenase: lpd; 2-oxoglutarate dehydrogenase E2 component (dihydrolipoamide succinyltransferase): sucB (ECIAI39_0684).
  L-Glutamate <=> 4-Aminobutanoate. L-Glutamate <=> 4-Aminobutanoate + CO2 (R00261, EC 4.1.1.15). Catalysed by glutamate decarboxylase: gadB (ECIAI39_1758), gadA (ECIAI39_4020).
  4-Aminobutanoate <=> Succinate semialdehyde. 4-Aminobutanoate + 2-Oxoglutarate <=> Succinate semialdehyde + L-Glutamate (R01648, EC 2.6.1.19). Catalysed by 4-aminobutyrate aminotransferase: puuE (ECIAI39_1653); 4-aminobutyrate aminotransferase / (S)-3-amino-2-methylpropionate transaminase / 5-aminovalerate transaminase: gabT.
  L-Glutamate <=> L-Glutamyl-tRNA(Glu). tRNA(Glu) + L-Glutamate + ATP <=> L-Glutamyl-tRNA(Glu) + Diphosphate + AMP (R05578, EC 6.1.1.17). Catalysed by glutamyl-tRNA synthetase: gltX (ECIAI39_2546).
  L-Glutamyl-tRNA(Glu) <=> (S)-4-Amino-5-oxopentanoate. L-Glutamyl-tRNA(Glu) + NADPH + H+ <=> (S)-4-Amino-5-oxopentanoate + tRNA(Glu) + NADP+ (R04109, EC 1.2.1.70). Catalysed by glutamyl-tRNA reductase: hemA (ECIAI39_1546).
  (S)-4-Amino-5-oxopentanoate <=> 5-Aminolevulinate. 5-Aminolevulinate <=> (S)-4-Amino-5-oxopentanoate (R02272, EC 5.4.3.8). Catalysed by glutamate-1-semialdehyde 2,1-aminomutase: hemL (ECIAI39_0158).
  5-Aminolevulinate <=> Porphobilinogen. 2 5-Aminolevulinate <=> Porphobilinogen + 2 H2O (R00036, EC 4.2.1.24). Catalysed by porphobilinogen synthase: hemB (ECIAI39_0310).
  Porphobilinogen <=> Hydroxymethylbilane. 4 Porphobilinogen + H2O <=> Hydroxymethylbilane + 4 Ammonia (R00084, EC 2.5.1.61). Catalysed by hydroxymethylbilane synthase: hemC (ECIAI39_2985).
  Hydroxymethylbilane <=> Uroporphyrinogen III. Hydroxymethylbilane <=> Uroporphyrinogen III + H2O (R03165, EC 4.2.1.75). Catalysed by uroporphyrinogen-III synthase: hemD (ECIAI39_2986).
  Uroporphyrinogen III <=> Precorrin 2. 2 S-Adenosyl-L-methionine + Uroporphyrinogen III <=> 2 S-Adenosyl-L-homocysteine + Precorrin 2 (R03194, EC 2.1.1.107). Catalysed by uroporphyrin-III C-methyltransferase / precorrin-2 dehydrogenase / sirohydrochlorin ferrochelatase: cysG (ECIAI39_3852); uroporphyrin-III C-methyltransferase: hemX (ECIAI39_2987).
  Precorrin 2 <=> Sirohydrochlorin. Precorrin 2 + NAD+ <=> Sirohydrochlorin + NADH + H+ (R03947, EC 1.3.1.76). Catalysed by uroporphyrin-III C-methyltransferase / precorrin-2 dehydrogenase / sirohydrochlorin ferrochelatase: cysG.
  Isocitrate <=> Glyoxylate. Isocitrate <=> Succinate + Glyoxylate (R00479, EC 4.1.3.1). Catalysed by isocitrate/methylisocitrate lyase: aceA.
  3-Phospho-D-glycerate <=> 3-Phosphonooxypyruvate. 3-Phospho-D-glycerate + NAD+ <=> 3-Phosphonooxypyruvate + NADH + H+ (R01513, EC 1.1.1.95). Catalysed by D-3-phosphoglycerate dehydrogenase / 2-oxoglutarate reductase: serA (ECIAI39_3328).
  Glycerone phosphate <=> Methylglyoxal. Glycerone phosphate <=> Methylglyoxal + Orthophosphate (R01016, EC 4.2.3.3). Catalysed by methylglyoxal synthase: mgsA (ECIAI39_2183).
  D-Ribose 5-phosphate <=> 5-Phospho-alpha-D-ribose 1-diphosphate. ATP + D-Ribose 5-phosphate <=> AMP + 5-Phospho-alpha-D-ribose 1-diphosphate (R01049, EC 2.7.6.1). Catalysed by ribose-phosphate pyrophosphokinase: prsA (ECIAI39_1543).
  L-Lysine <=> N6-Hydroxy-L-lysine. L-Lysine + Oxygen + NADPH + H+ <=> N6-Hydroxy-L-lysine + NADP+ + H2O (R00448, EC 1.14.13.59). Catalysed by lysine N6-hydroxylase: iucD (ECIAI39_3426).
  N6-Hydroxy-L-lysine <=> N6-Acetyl-N6-hydroxy-L-lysine. Acetyl-CoA + N6-Hydroxy-L-lysine <=> CoA + N6-Acetyl-N6-hydroxy-L-lysine (R03168, EC 2.3.1.102). Catalysed by acetyl CoA:N6-hydroxylysine acetyl transferase: iucB (ECIAI39_3424).
  N6-Acetyl-N6-hydroxy-L-lysine <=> N2-Citryl-N6-acetyl-N6-hydroxy-L-lysine. Citrate + N6-Acetyl-N6-hydroxy-L-lysine + ATP <=> N2-Citryl-N6-acetyl-N6-hydroxy-L-lysine + AMP + Diphosphate (R10090, EC 6.3.2.38). Catalysed by N2-citryl-N6-acetyl-N6-hydroxylysine synthase: iucA (ECIAI39_3423).
  N2-Citryl-N6-acetyl-N6-hydroxy-L-lysine <=> Aerobactin. N2-Citryl-N6-acetyl-N6-hydroxy-L-lysine + N6-Acetyl-N6-hydroxy-L-lysine + ATP <=> Aerobactin + AMP + Diphosphate (R10091, EC 6.3.2.39). Catalysed by aerobactin synthase: iucC (ECIAI39_3425).
  L-Serine <=> O-Acetyl-L-serine. L-Serine + Acetyl-CoA <=> O-Acetyl-L-serine + CoA (R00586, EC 2.3.1.30). Catalysed by serine O-acetyltransferase: cysE (ECIAI39_4128).
  Hydrogen sulfide + O-Acetyl-L-serine <=> Acetate + L-Cysteine. O-Acetyl-L-serine + Hydrogen sulfide <=> L-Cysteine + Acetate (R00897, EC 2.5.1.47). Catalysed by cysteine synthase: cysK (ECIAI39_2560).
  L-Serine <=> 5,10-Methylenetetrahydromethanopterin. L-Serine + 5,6,7,8-Tetrahydromethanopterin <=> 5,10-Methylenetetrahydromethanopterin + Glycine + H2O (R09099, EC 2.1.2.1). Catalysed by glycine hydroxymethyltransferase: glyA.
  2-Phospho-D-glycerate <=> 3-Phospho-D-glycerate (R01518, EC 5.4.2.11, 5.4.2.12). Catalysed by 2,3-bisphosphoglycerate-dependent phosphoglycerate mutase: gpmA (ECIAI39_0723); 2,3-bisphosphoglycerate-independent phosphoglycerate mutase: gpmI (ECIAI39_4133); 2,3-bisphosphoglycerate-dependent phosphoglycerate mutase: ytjC (ECIAI39_4928).
  alpha-D-Glucose 6-phosphate <=> beta-D-Fructose 6-phosphate (R02740, EC 5.3.1.9). Catalysed by glucose-6-phosphate isomerase: pgi.
  4-Hydroxybenzoate <=> Phenol. 4-Hydroxybenzoate <=> Phenol + CO2 (R01238, EC 4.1.1.61). Catalysed by vanillate/4-hydroxybenzoate decarboxylase subunit C: ECIAI39_2926; flavin prenyltransferase: ubiX (ECIAI39_2460), ECIAI39_2927; vanillate/4-hydroxybenzoate decarboxylase subunit D: ECIAI39_2925.
  Formate <=> CO2. Formate + NAD+ <=> H+ + CO2 + NADH (R00519, EC 1.17.1.9). Catalysed by formate dehydrogenase major subunit: fdoG (ECIAI39_3104); formate dehydrogenase iron-sulfur subunit: fdoH (ECIAI39_3106); formate dehydrogenase subunit gamma: fdoI (ECIAI39_3107).
  S-(Hydroxymethyl)glutathione <=> S-Formylglutathione. S-(Hydroxymethyl)glutathione + NAD+ <=> S-Formylglutathione + NADH + H+ (R06983, EC 1.1.1.284). Catalysed by S-(hydroxymethyl)glutathione dehydrogenase / alcohol dehydrogenase: frmA (ECIAI39_0322).
  S-Formylglutathione <=> Formate. S-Formylglutathione + H2O <=> Formate + Glutathione (R00527, EC 3.1.2.12). Catalysed by S-formylglutathione hydrolase: frmB (ECIAI39_0323), frmC (ECIAI39_2293).
  D-Gluconic acid <=> 6-Phospho-D-gluconate. ATP + D-Gluconic acid <=> ADP + 6-Phospho-D-gluconate (R01737, EC 2.7.1.12). Catalysed by gluconokinase: gntK (ECIAI39_3919), idnK (ECIAI39_4741).
  D-Gluconic acid <=> 2-Keto-D-gluconic acid. D-Gluconic acid + NADP+ <=> 2-Keto-D-gluconic acid + NADPH + H+ (R01739, EC 1.1.1.215). Catalysed by glyoxylate/hydroxypyruvate/2-ketogluconate reductase: tiaE.
  2-Dehydro-3-deoxy-D-gluconate <=> (4S)-4,6-Dihydroxy-2,5-dioxohexanoate. 2-Dehydro-3-deoxy-D-gluconate + NAD+ <=> (4S)-4,6-Dihydroxy-2,5-dioxohexanoate + NADH + H+ (R01542, EC 1.1.1.127). Catalysed by 2-dehydro-3-deoxy-D-gluconate 5-dehydrogenase: kduD (ECIAI39_3262).
  L-Aspartate 4-semialdehyde <=> (2S,4S)-4-Hydroxy-2,3,4,5-tetrahydrodipicolinate. L-Aspartate 4-semialdehyde + Pyruvate <=> (2S,4S)-4-Hydroxy-2,3,4,5-tetrahydrodipicolinate + H2O (R10147, EC 4.3.3.7). Catalysed by 4-hydroxy-tetrahydrodipicolinate synthase: dapA (ECIAI39_2617).
  3-Hydroxypimeloyl-CoA <=> 3-Oxopimeloyl-CoA. 3-Hydroxypimeloyl-CoA + NAD+ <=> 3-Oxopimeloyl-CoA + NADH + H+ (R05305, EC 1.1.1.35). Catalysed by 3-hydroxyacyl-CoA dehydrogenase / enoyl-CoA hydratase / 3-hydroxybutyryl-CoA epimerase: yfcX; 3-hydroxyacyl-CoA dehydrogenase / enoyl-CoA hydratase / 3-hydroxybutyryl-CoA epimerase / enoyl-CoA isomerase: fadB.
  3-Oxopimeloyl-CoA <=> Glutaryl-CoA. 3-Oxopimeloyl-CoA + CoA <=> Glutaryl-CoA + Acetyl-CoA (R05586, EC 2.3.1.16). Catalysed by acetyl-CoA acyltransferase: yfcY, fadA.
  Xanthine <=> Urate. Xanthine + NAD+ + H2O <=> Urate + NADH + H+ (R02103, EC 1.17.1.4). Catalysed by xanthine dehydrogenase molybdenum-binding subunit: xdhA (ECIAI39_3281); xanthine dehydrogenase FAD-binding subunit: xdhB (ECIAI39_3282); xanthine dehydrogenase iron-sulfur-binding subunit: xdhC (ECIAI39_3283).
  5-Hydroxyisourate <=> 5-Hydroxy-2-oxo-4-ureido-2,5-dihydro-1H-imidazole-5-carboxylate. 5-Hydroxyisourate + H2O <=> 5-Hydroxy-2-oxo-4-ureido-2,5-dihydro-1H-imidazole-5-carboxylate (R06601, EC 3.5.2.17). Catalysed by 5-hydroxyisourate hydrolase: yedX (ECIAI39_1087).
  (S)-Allantoin <=> Allantoate. (S)-Allantoin + H2O <=> Allantoate (R02425, EC 3.5.2.5). Catalysed by allantoinase: allB (ECIAI39_0475).
  Ammonia <=> L-Glutamine. ATP + L-Glutamate + Ammonia <=> ADP + Orthophosphate + L-Glutamine (R00253, EC 6.3.1.2). Catalysed by glutamine synthetase: glnA (ECIAI39_3131).
  (S)-Ureidoglycolate <=> Oxalureate. (S)-Ureidoglycolate + NAD+ <=> Oxalureate + NADH + H+ (R02935, EC 1.1.1.350). Catalysed by ureidoglycolate dehydrogenase (NAD+): allD (ECIAI39_0480).
  (S)-Ureidoglycolate <=> Oxalureate. (S)-Ureidoglycolate + NADP+ <=> Oxalureate + NADPH + H+ (R02936, EC 1.1.1.154). Catalysed by ureidoglycolate dehydrogenase (NAD+): allD.
  Allantoate <=> (S)-Ureidoglycine. Allantoate + H2O <=> (S)-Ureidoglycine + Ammonia + CO2 (R02423, EC 3.5.3.9). Catalysed by allantoate deiminase: allC (ECIAI39_0479).
  (S)-Ureidoglycine <=> (S)-Ureidoglycolate. (S)-Ureidoglycine + H2O <=> (S)-Ureidoglycolate + Ammonia (R05554, EC 3.5.3.26). Catalysed by (S)-ureidoglycine aminohydrolase: ylbA (ECIAI39_0478).
  Dimethyl sulfide <=> Dimethyl sulfoxide. Dimethyl sulfide + Menaquinone + H2O <=> Dimethyl sulfoxide + Menaquinol (R09501, EC 1.8.5.3). Catalysed by anaerobic dimethyl sulfoxide reductase subunit A: dmsA (ECIAI39_2254); anaerobic dimethyl sulfoxide reductase subunit B: dmsB (ECIAI39_2253); anaerobic dimethyl sulfoxide reductase subunit C: dmsC (ECIAI39_2252).
  3'-Phosphoadenylyl sulfate <=> Adenylyl sulfate. 3'-Phosphoadenylyl sulfate + H2O <=> Adenylyl sulfate + Orthophosphate (R00508, EC 3.1.3.7). Catalysed by 3'(2'), 5'-bisphosphate nucleotidase: cysQ (ECIAI39_4686).
  O-Succinyl-L-homoserine + Hydrogen sulfide <=> L-Homocysteine + Succinate (R01288, EC 2.5.1.48). Catalysed by cystathionine gamma-synthase: metB (ECIAI39_3055).
  Thiosulfate <=> Sulfite. Thiosulfate + Cyanide ion <=> Sulfite + Thiocyanate (R01931, EC 2.8.1.1). Catalysed by thiosulfate/3-mercaptopyruvate sulfurtransferase: sseA (ECIAI39_2722); thiosulfate sulfurtransferase: glpE (ECIAI39_3905); thiosulfate sulfurtransferase: pspE (ECIAI39_1659).
  Thiosulfate <=> Hydrogen sulfide. Thiosulfate + Menaquinol <=> Sulfite + Hydrogen sulfide + Menaquinone (R10149, EC 1.8.5.5). Catalysed by thiosulfate reductase cytochrome b subunit: ydhU (ECIAI39_1387).
  Carbamoyl phosphate <=> Ammonia + CO2. ATP + Ammonia + HCO3- <=> ADP + Carbamoyl phosphate + H2O (R00150, EC 2.7.2.2). Catalysed by carbamate kinase: yahI (ECIAI39_0364), ybcF (ECIAI39_0484), yqeA (ECIAI39_3289), arcC (ECIAI39_4724).
  D-Glucose 1-phosphate <=> UDP-glucose. UTP + D-Glucose 1-phosphate <=> Diphosphate + UDP-glucose (R00289, EC 2.7.7.9). Catalysed by UTP--glucose-1-phosphate uridylyltransferase: galF (ECIAI39_0973), galU (ECIAI39_1571).
  UDP-glucose <=> UDP-glucuronate. UDP-glucose + H2O + 2 NAD+ <=> UDP-glucuronate + 2 NADH + 2 H+ (R00286, EC 1.1.1.22). Catalysed by UDPglucose 6-dehydrogenase: ugd (ECIAI39_0990).
  O-Phospho-L-serine <=> L-Serine. O-Phospho-L-serine + H2O <=> L-Serine + Orthophosphate (R00582, EC 3.1.3.3). Catalysed by phosphoserine phosphatase: serB (ECIAI39_4920).
  (R)-Lactate <=> Pyruvate. (R)-Lactate + NAD+ <=> Pyruvate + NADH + H+ (R00704, EC 1.1.1.28). Catalysed by D-lactate dehydrogenase (quinone): dld (ECIAI39_0863); D-lactate dehydrogenase: ldhA (ECIAI39_1705).
  Ethanol <=> Acetaldehyde. Ethanol + NADP+ <=> Acetaldehyde + NADPH + H+ (R00746, EC 1.1.1.2). Catalysed by alcohol/geraniol dehydrogenase (NADP+): yjgB (ECIAI39_4742).
  Ethanol <=> Acetaldehyde. Ethanol + NAD+ <=> Acetaldehyde + NADH + H+ (R00754, EC 1.1.1.1). Catalysed by S-(hydroxymethyl)glutathione dehydrogenase / alcohol dehydrogenase: frmA; alcohol dehydrogenase: eutG (ECIAI39_2590); acetaldehyde dehydrogenase / alcohol dehydrogenase: adhE; alcohol dehydrogenase, propanol-preferring: adhP (ECIAI39_1742); alcohol dehydrogenase: yiaY (ECIAI39_4107).
  D-Fructose 1-phosphate <=> Glycerone phosphate. D-Fructose 1-phosphate <=> Glycerone phosphate + D-Glyceraldehyde (R02568, EC 4.1.2.13). Catalysed by fructose-bisphosphate aldolase, class II: fbaA, ECIAI39_4180, ECIAI39_4181; fructose-bisphosphate aldolase, class I: fbaB.
  D-Glucose 1-phosphate <=> alpha-D-Glucose. D-Glucose 1-phosphate + H2O <=> alpha-D-Glucose + Orthophosphate (R00947, EC 3.1.3.10). Catalysed by glucose-1-phosphatase: agp (ECIAI39_2152); glucose-1-phosphatase: yihX (ECIAI39_3115).
  alpha-D-Glucose <=> beta-D-Glucose (R01602, EC 5.1.3.3). Catalysed by aldose 1-epimerase: galM (ECIAI39_0724), yihR (ECIAI39_3121).
  beta-D-Glucose <=> beta-D-Glucose 6-phosphate. ATP + beta-D-Glucose <=> ADP + beta-D-Glucose 6-phosphate (R01600, EC 2.7.1.2). Catalysed by glucokinase: glk (ECIAI39_2533).
  alpha-D-Glucose <=> alpha-D-Glucose 6-phosphate. ATP + alpha-D-Glucose <=> ADP + alpha-D-Glucose 6-phosphate (R01786, EC 2.7.1.2). Catalysed by glucokinase: glk.
  D-Glucose 1-phosphate <=> alpha-D-Glucose 6-phosphate (R00959, EC 5.4.2.2). Catalysed by phosphoglucomutase: pgm (ECIAI39_0646).
  Butanal <=> Butanoyl-CoA. Butanal + CoA + NAD+ <=> Butanoyl-CoA + NADH + H+ (R01172, EC 1.2.1.10). Catalysed by acetaldehyde dehydrogenase / alcohol dehydrogenase: adhE; acetaldehyde dehydrogenase: mhpF.
  Benzoyl phosphate <=> Benzoate. Benzoyl phosphate + H2O <=> Benzoate + Orthophosphate (R01421, EC 3.6.1.7). Catalysed by acylphosphatase: yccX (ECIAI39_2177).
  D-Glucuronate <=> D-Fructuronate (R01482, EC 5.3.1.12). Catalysed by glucuronate isomerase: uxaC.
  Pyridoxine <=> Pyridoxal. Pyridoxine + NADP+ <=> Pyridoxal + NADPH + H+ (R01708, EC 1.1.1.65). Catalysed by pyridoxine 4-dehydrogenase: ydbC (ECIAI39_1710).
  Pyridoxamine <=> Pyridoxal. Pyridoxamine + H2O + Oxygen <=> Pyridoxal + Ammonia + Hydrogen peroxide (R01710, EC 1.4.3.5). Catalysed by pyridoxamine 5'-phosphate oxidase: pdxH (ECIAI39_1417).
  Pyridoxine <=> Pyridoxal. Pyridoxine + Oxygen <=> Pyridoxal + Hydrogen peroxide (R01711, EC 1.4.3.5). Catalysed by pyridoxamine 5'-phosphate oxidase: pdxH.
  L-Homoserine <=> O-Phospho-L-homoserine. ATP + L-Homoserine <=> ADP + O-Phospho-L-homoserine (R01771, EC 2.7.1.39). Catalysed by homoserine kinase: thrB (ECIAI39_0002).
  O-Phospho-L-homoserine <=> L-Threonine. O-Phospho-L-homoserine + H2O <=> L-Threonine + Orthophosphate (R01466, EC 4.2.3.1). Catalysed by threonine synthase: thrC (ECIAI39_0003).
  L-Threonine <=> Glycine. L-Threonine <=> Glycine + Acetaldehyde (R00751, EC 4.1.2.48). Catalysed by threonine aldolase: ltaE (ECIAI39_0851).
  L-Homoserine <=> L-Aspartate 4-semialdehyde. L-Homoserine + NAD+ <=> L-Aspartate 4-semialdehyde + NADH + H+ (R01773, EC 1.1.1.3). Catalysed by bifunctional aspartokinase / homoserine dehydrogenase 1: thrA; bifunctional aspartokinase / homoserine dehydrogenase 2: metL.
  L-Homoserine <=> L-Aspartate 4-semialdehyde. L-Homoserine + NADP+ <=> L-Aspartate 4-semialdehyde + NADPH + H+ (R01775, EC 1.1.1.3). Catalysed by bifunctional aspartokinase / homoserine dehydrogenase 1: thrA; bifunctional aspartokinase / homoserine dehydrogenase 2: metL.
  L-Homoserine <=> O-Succinyl-L-homoserine. Succinyl-CoA + L-Homoserine <=> CoA + O-Succinyl-L-homoserine (R01777, EC 2.3.1.46). Catalysed by homoserine O-succinyltransferase/O-acetyltransferase: metA (ECIAI39_4399).
  Pectin <=> Pectate. Pectin + n H2O <=> n Methanol + Pectate (R02362, EC 3.1.1.11). Catalysed by pectinesterase: ybhC (ECIAI39_0740).
  L-Rhamnose <=> L-Rhamnulose (R02437, EC 5.3.1.14). Catalysed by L-rhamnose isomerase: rhaA (ECIAI39_3092).
  L-Rhamnulose <=> L-Rhamnulose 1-phosphate. ATP + L-Rhamnulose <=> ADP + L-Rhamnulose 1-phosphate (R03014, EC 2.7.1.5). Catalysed by rhamnulokinase: rhaB (ECIAI39_3091).
  L-Rhamnulose 1-phosphate <=> (S)-Lactaldehyde + Glycerone phosphate. L-Rhamnulose 1-phosphate <=> Glycerone phosphate + (S)-Lactaldehyde (R02263, EC 4.1.2.19). Catalysed by rhamnulose-1-phosphate aldolase: rhaD (ECIAI39_3095).
  2-Dehydro-3-deoxy-L-rhamnonate <=> (S)-Lactaldehyde. 2-Dehydro-3-deoxy-L-rhamnonate <=> (S)-Lactaldehyde + Pyruvate (R02261, EC 4.1.2.53). Catalysed by 2-dehydro-3-deoxy-L-rhamnonate aldolase: yfaU (ECIAI39_2389).
  D-Mannonate <=> D-Fructuronate. D-Mannonate + NAD+ <=> D-Fructuronate + NADH + H+ (R02454, EC 1.1.1.57). Catalysed by fructuronate reductase: ydfI (ECIAI39_1845), uxuB (ECIAI39_4796).
  Trimethylamine N-oxide <=> Trimethylamine. Trimethylamine + 2 Ferricytochrome c + H2O <=> Trimethylamine N-oxide + 2 Ferrocytochrome c + 2 H+ (R02560, EC 1.7.2.3). Catalysed by trimethylamine-N-oxide reductase (cytochrome c): torA (ECIAI39_2157); trimethylamine-N-oxide reductase (cytochrome c): torZ (ECIAI39_1177).
  N-Succinyl-LL-2,6-diaminoheptanedioate <=> LL-2,6-Diaminoheptanedioate. N-Succinyl-LL-2,6-diaminoheptanedioate + H2O <=> Succinate + LL-2,6-Diaminoheptanedioate (R02734, EC 3.5.1.18). Catalysed by succinyl-diaminopimelate desuccinylase: dapE (ECIAI39_2610).
  LL-2,6-Diaminoheptanedioate <=> meso-2,6-Diaminoheptanedioate (R02735, EC 5.1.1.7). Catalysed by diaminopimelate epimerase: dapF (ECIAI39_2978).
  meso-2,6-Diaminoheptanedioate <=> L-Lysine. meso-2,6-Diaminoheptanedioate <=> L-Lysine + CO2 (R00451, EC 4.1.1.20). Catalysed by diaminopimelate decarboxylase: lysA (ECIAI39_3258).
  Oxamate + Carbamoyl phosphate <=> Oxalureate. Carbamoyl phosphate + Oxamate <=> Orthophosphate + Oxalureate (R02937, EC 2.1.3.5). Catalysed by oxamate carbamoyltransferase subunit AllF: fdrA (ECIAI39_0481); oxamate carbamoyltransferase subunit AllG: ylbE (ECIAI39_0482); oxamate carbamoyltransferase subunit AllH: ylbF (ECIAI39_0483).
  L-Fucose <=> L-Fuculose (R03163, EC 5.3.1.25, 5.3.1.3). Catalysed by L-fucose/D-arabinose isomerase: fucI (ECIAI39_3224).
  L-Fuculose <=> L-Fuculose 1-phosphate. ATP + L-Fuculose <=> ADP + L-Fuculose 1-phosphate (R03241, EC 2.7.1.51). Catalysed by L-fuculokinase: fucK (ECIAI39_3225).
  L-Fuculose 1-phosphate <=> (S)-Lactaldehyde + Glycerone phosphate. L-Fuculose 1-phosphate <=> Glycerone phosphate + (S)-Lactaldehyde (R02262, EC 4.1.2.17). Catalysed by L-fuculose-phosphate aldolase: fucA (ECIAI39_3222).
  D-Fructose <=> D-Fructose 1-phosphate. Protein N(pi)-phospho-L-histidine + D-Fructose <=> Protein histidine + D-Fructose 1-phosphate (R03232, EC 2.7.1.202). Catalysed by fructose PTS system EIIA component: ECIAI39_4184; fructose PTS system EIIB component: ECIAI39_4183; fructose PTS system EIIBC or EIIC component: fruA (ECIAI39_2307), ECIAI39_4182.
  D-Allose <=> D-Allose 6-phosphate. ATP + D-Allose <=> ADP + D-Allose 6-phosphate (R03576, EC 2.7.1.55). Catalysed by allose kinase: alsK (ECIAI39_4508).
  D-Allose 6-phosphate <=> D-Allulose 6-phosphate (R09030, EC 5.3.1.6). Catalysed by ribose 5-phosphate isomerase B: rpiB.
  D-Allulose 6-phosphate <=> D-Fructose 6-phosphate (R09031, EC 5.1.3.-). Catalysed by D-allulose-6-phosphate 3-epimerase: alsE (ECIAI39_4509).
  Geraniol <=> Geranial. Geraniol + NADP+ <=> Geranial + NADPH + H+ (R03581, EC 1.1.1.183). Catalysed by alcohol/geraniol dehydrogenase (NADP+): yjgB.
  7-Methyl-3-oxo-6-octenoyl-CoA <=> 5-Methylhex-4-enoyl-CoA + Acetyl-CoA. 7-Methyl-3-oxo-6-octenoyl-CoA + CoA <=> 5-Methylhex-4-enoyl-CoA + Acetyl-CoA (R08091, EC 2.3.1.16). Catalysed by acetyl-CoA acyltransferase: yfcY, fadA.
  (2E)-5-Methylhexa-2,4-dienoyl-CoA <=> 3-Hydroxy-5-methylhex-4-enoyl-CoA. (2E)-5-Methylhexa-2,4-dienoyl-CoA + H2O <=> 3-Hydroxy-5-methylhex-4-enoyl-CoA (R08093, EC 4.2.1.17). Catalysed by 3-hydroxyacyl-CoA dehydrogenase / enoyl-CoA hydratase / 3-hydroxybutyryl-CoA epimerase: yfcX; 3-hydroxyacyl-CoA dehydrogenase / enoyl-CoA hydratase / 3-hydroxybutyryl-CoA epimerase / enoyl-CoA isomerase: fadB.
  3-Hydroxy-5-methylhex-4-enoyl-CoA <=> 5-Methyl-3-oxo-4-hexenoyl-CoA. 3-Hydroxy-5-methylhex-4-enoyl-CoA + NAD+ <=> 5-Methyl-3-oxo-4-hexenoyl-CoA + NADH + H+ (R08094, EC 1.1.1.35). Catalysed by 3-hydroxyacyl-CoA dehydrogenase / enoyl-CoA hydratase / 3-hydroxybutyryl-CoA epimerase: yfcX; 3-hydroxyacyl-CoA dehydrogenase / enoyl-CoA hydratase / 3-hydroxybutyryl-CoA epimerase / enoyl-CoA isomerase: fadB.
  5-Methyl-3-oxo-4-hexenoyl-CoA <=> 3-Methylcrotonyl-CoA. 5-Methyl-3-oxo-4-hexenoyl-CoA + CoA <=> 3-Methylcrotonyl-CoA + Acetyl-CoA (R08095, EC 2.3.1.16). Catalysed by acetyl-CoA acyltransferase: yfcY, fadA.
  O-Phospho-L-serine <=> 3-Phosphonooxypyruvate. O-Phospho-L-serine + 2-Oxoglutarate <=> 3-Phosphonooxypyruvate + L-Glutamate (R04173, EC 2.6.1.52). Catalysed by phosphoserine aminotransferase: serC (ECIAI39_2241).
  2,3,4,5-Tetrahydrodipicolinate <=> (2S,4S)-4-Hydroxy-2,3,4,5-tetrahydrodipicolinate. 2,3,4,5-Tetrahydrodipicolinate + NAD+ + H2O <=> (2S,4S)-4-Hydroxy-2,3,4,5-tetrahydrodipicolinate + NADH + H+ (R04198, EC 1.17.1.8). Catalysed by 4-hydroxy-tetrahydrodipicolinate reductase: dapB (ECIAI39_0032).
  2,3,4,5-Tetrahydrodipicolinate <=> (2S,4S)-4-Hydroxy-2,3,4,5-tetrahydrodipicolinate. 2,3,4,5-Tetrahydrodipicolinate + NADP+ + H2O <=> (2S,4S)-4-Hydroxy-2,3,4,5-tetrahydrodipicolinate + NADPH + H+ (R04199, EC 1.17.1.8). Catalysed by 4-hydroxy-tetrahydrodipicolinate reductase: dapB.
  Protoanemonin <=> cis-Acetylacrylate. Protoanemonin + H2O <=> cis-Acetylacrylate (R05510, EC 3.1.1.45). Catalysed by carboxymethylenebutenolidase: ysgA (ECIAI39_3172), ECIAI39_3496.
  2,3,4,5-Tetrahydrodipicolinate <=> N-Succinyl-2-L-amino-6-oxoheptanedioate. Succinyl-CoA + 2,3,4,5-Tetrahydrodipicolinate + H2O <=> CoA + N-Succinyl-2-L-amino-6-oxoheptanedioate (R04365, EC 2.3.1.117). Catalysed by 2,3,4,5-tetrahydropyridine-2,6-dicarboxylate N-succinyltransferase: dapD (ECIAI39_0168).
  N-Succinyl-LL-2,6-diaminoheptanedioate <=> N-Succinyl-2-L-amino-6-oxoheptanedioate. N-Succinyl-LL-2,6-diaminoheptanedioate + 2-Oxoglutarate <=> N-Succinyl-2-L-amino-6-oxoheptanedioate + L-Glutamate (R04475, EC 2.6.1.17). Catalysed by acetylornithine/N-succinyldiaminopimelate aminotransferase: argD (ECIAI39_3843).
  cis-4-Carboxymethylenebut-2-en-4-olide <=> 2-Maleylacetate. cis-4-Carboxymethylenebut-2-en-4-olide + H2O <=> 2-Maleylacetate (R03893, EC 3.1.1.45). Catalysed by carboxymethylenebutenolidase: ysgA, ECIAI39_3496.
  trans-3-Chloro-2-propene-1-ol <=> trans-3-Chloroallyl aldehyde. trans-3-Chloro-2-propene-1-ol + NAD+ <=> trans-3-Chloroallyl aldehyde + NADH + H+ (R05233, EC 1.1.1.1). Catalysed by S-(hydroxymethyl)glutathione dehydrogenase / alcohol dehydrogenase: frmA; acetaldehyde dehydrogenase / alcohol dehydrogenase: adhE; alcohol dehydrogenase, propanol-preferring: adhP; alcohol dehydrogenase: yiaY.
  cis-3-Chloro-2-propene-1-ol <=> cis-3-Chloroallyl aldehyde. cis-3-Chloro-2-propene-1-ol + NAD+ <=> cis-3-Chloroallyl aldehyde + NADH + H+ (R05234, EC 1.1.1.1). Catalysed by S-(hydroxymethyl)glutathione dehydrogenase / alcohol dehydrogenase: frmA; acetaldehyde dehydrogenase / alcohol dehydrogenase: adhE; alcohol dehydrogenase, propanol-preferring: adhP; alcohol dehydrogenase: yiaY.
  Benzoylacetyl-CoA <=> Benzoyl-CoA. Benzoylacetyl-CoA + CoA <=> Benzoyl-CoA + Acetyl-CoA (R05506, EC 2.3.1.16). Catalysed by acetyl-CoA acyltransferase: yfcY, fadA.
  3-(2,3-Dihydroxyphenyl)propanoate <=> 2-Hydroxy-6-oxonona-2,4-diene-1,9-dioate. 3-(2,3-Dihydroxyphenyl)propanoate + Oxygen <=> 2-Hydroxy-6-oxonona-2,4-diene-1,9-dioate (R04376, EC 1.13.11.16). Catalysed by 2,3-dihydroxyphenylpropionate 1,2-dioxygenase: mhpB.
  3-(3-Hydroxyphenyl)propanoic acid <=> 3-(2,3-Dihydroxyphenyl)propanoate. 3-(3-Hydroxyphenyl)propanoic acid + Oxygen + NADH + H+ <=> 3-(2,3-Dihydroxyphenyl)propanoate + H2O + NAD+ (R06786, EC 1.14.13.127). Catalysed by 3-(3-hydroxy-phenyl)propionate hydroxylase: mhpA.
  Phenylpropanoate <=> cis-3-(Carboxy-ethyl)-3,5-cyclo-hexadiene-1,2-diol. Phenylpropanoate + Oxygen + NADH + H+ <=> cis-3-(Carboxy-ethyl)-3,5-cyclo-hexadiene-1,2-diol + NAD+ (R06782, EC 1.14.12.19). Catalysed by 3-phenylpropionate/trans-cinnamate dioxygenase ferredoxin reductase component: hcaD; 3-phenylpropionate/trans-cinnamate dioxygenase subunit alpha: hcaE; 3-phenylpropionate/trans-cinnamate dioxygenase subunit beta: hcaF; 3-phenylpropionate/trans-cinnamate dioxygenase ferredoxin component: hcaC.
  cis-3-(Carboxy-ethyl)-3,5-cyclo-hexadiene-1,2-diol <=> 3-(2,3-Dihydroxyphenyl)propanoate. cis-3-(Carboxy-ethyl)-3,5-cyclo-hexadiene-1,2-diol + NAD+ <=> 3-(2,3-Dihydroxyphenyl)propanoate + NADH + H+ (R06784, EC 1.3.1.87). Catalysed by 2,3-dihydroxy-2,3-dihydrophenylpropionate dehydrogenase: hcaB.
  Lactoyl-CoA <=> (S)-Lactate. Lactoyl-CoA + Acetate <=> (S)-Lactate + Acetyl-CoA (R05508, EC 2.8.3.1). Catalysed by propionate CoA-transferase: ECIAI39_4671.
  cis-2-Chloro-4-carboxymethylenebut-2-en-1,4-olide <=> 2-Chloromaleylacetate. cis-2-Chloro-4-carboxymethylenebut-2-en-1,4-olide + H2O <=> 2-Chloromaleylacetate (R05511, EC 3.1.1.45). Catalysed by carboxymethylenebutenolidase: ysgA, ECIAI39_3496.
  trans-4-Carboxymethylenebut-2-en-4-olide <=> 2-Maleylacetate. trans-4-Carboxymethylenebut-2-en-4-olide + H2O <=> 2-Maleylacetate (R06838, EC 3.1.1.45). Catalysed by carboxymethylenebutenolidase: ysgA, ECIAI39_3496.
  D-Mannonate <=> 2-Dehydro-3-deoxy-D-gluconate. D-Mannonate <=> 2-Dehydro-3-deoxy-D-gluconate + H2O (R05606, EC 4.2.1.8). Catalysed by mannonate dehydratase: uxuA (ECIAI39_4795); mannonate dehydratase: rspA (ECIAI39_1477).
  2,5-Dichloro-carboxymethylenebut-2-en-4-olide <=> 2,5-Dichloro-4-oxohex-2-enedioate. 2,5-Dichloro-carboxymethylenebut-2-en-4-olide + H2O <=> 2,5-Dichloro-4-oxohex-2-enedioate (R06835, EC 3.1.1.45). Catalysed by carboxymethylenebutenolidase: ysgA, ECIAI39_3496.
  1-Hydroxymethylnaphthalene <=> 1-Naphthaldehyde. 1-Hydroxymethylnaphthalene + NAD+ <=> 1-Naphthaldehyde + NADH + H+ (R06917, EC 1.1.1.1). Catalysed by S-(hydroxymethyl)glutathione dehydrogenase / alcohol dehydrogenase: frmA; acetaldehyde dehydrogenase / alcohol dehydrogenase: adhE; alcohol dehydrogenase, propanol-preferring: adhP; alcohol dehydrogenase: yiaY.
  (2-Naphthyl)methanol <=> 2-Naphthaldehyde. (2-Naphthyl)methanol + NAD+ <=> 2-Naphthaldehyde + NADH + H+ (R06927, EC 1.1.1.1). Catalysed by S-(hydroxymethyl)glutathione dehydrogenase / alcohol dehydrogenase: frmA; acetaldehyde dehydrogenase / alcohol dehydrogenase: adhE; alcohol dehydrogenase, propanol-preferring: adhP; alcohol dehydrogenase: yiaY.
  3-Hydroxy-5-oxohexanoate <=> 3-Hydroxy-5-oxohexanoyl-CoA. 3-Hydroxy-5-oxohexanoate + Acetyl-CoA <=> 3-Hydroxy-5-oxohexanoyl-CoA + Acetate (R07832, EC 2.8.3.8). Catalysed by acetate CoA/acetoacetate CoA-transferase alpha subunit: atoD (ECIAI39_2359); acetate CoA/acetoacetate CoA-transferase beta subunit: atoA (ECIAI39_2360); acetate CoA-transferase: ydiF (ECIAI39_1364).
  Trinitrotoluene <=> 4-Hydroxylamino-2,6-dinitrotoluene. Trinitrotoluene + 2 NADPH + 2 H+ <=> 4-Hydroxylamino-2,6-dinitrotoluene + 2 NADP+ + H2O (R08014, EC 1.-.-.-). Catalysed by nitroreductase: nfsA (ECIAI39_0830); nitroreductase / dihydropteridine reductase: nfnB (ECIAI39_0553); N-ethylmaleimide reductase: nemA (ECIAI39_1406).
  2,4-Diamino-6-nitrotoluene <=> 2,4-Diamino-6-hydroxylaminotoluene (R08034, EC 1.12.99.6). Catalysed by hydrogenase large subunit: hyaB (ECIAI39_2173), hybC (ECIAI39_3490); hydrogenase small subunit: hyaA (ECIAI39_2174), hybO (ECIAI39_3493).
  Trinitrotoluene <=> 4-Hydroxylamino-2,6-dinitrotoluene. Trinitrotoluene + 2 NADH + 2 H+ <=> 4-Hydroxylamino-2,6-dinitrotoluene + 2 NAD+ + H2O (R08017, EC 1.-.-.-). Catalysed by nitroreductase: nfsA; nitroreductase / dihydropteridine reductase: nfnB; N-ethylmaleimide reductase: nemA.
  Trinitrotoluene <=> 2-Hydroxylamino-4,6-dinitrotoluene. Trinitrotoluene + 2 NADH + 2 H+ <=> 2-Hydroxylamino-4,6-dinitrotoluene + 2 NAD+ + H2O (R08042, EC 1.-.-.-). Catalysed by nitroreductase: nfsA; nitroreductase / dihydropteridine reductase: nfnB; N-ethylmaleimide reductase: nemA.
  Nerol <=> cis-Citral. Nerol + NADP+ <=> cis-Citral + NADPH + H+ (R08083, EC 1.1.1.183). Catalysed by alcohol/geraniol dehydrogenase (NADP+): yjgB.
  5-Fluoromuconolactone <=> 2-Maleylacetate. 5-Fluoromuconolactone + H2O <=> 2-Maleylacetate + Hydrofluoric acid (R08120, EC 3.1.1.45). Catalysed by carboxymethylenebutenolidase: ysgA, ECIAI39_3496.
  4-Fluoromuconolactone <=> 2-Maleylacetate. 4-Fluoromuconolactone + H2O <=> 2-Maleylacetate + Hydrofluoric acid (R08121, EC 3.1.1.45). Catalysed by carboxymethylenebutenolidase: ysgA, ECIAI39_3496.
  2,3,5-Trichlorodienelactone <=> 2,3,5-Trichloromaleylacetate. 2,3,5-Trichlorodienelactone + H2O <=> 2,3,5-Trichloromaleylacetate (R09136, EC 3.1.1.45). Catalysed by carboxymethylenebutenolidase: ysgA, ECIAI39_3496.
  3-Chloro-2-methyldienelactone <=> 3-Chloro-2-methylmaleylacetate. 3-Chloro-2-methyldienelactone + H2O <=> 3-Chloro-2-methylmaleylacetate (R09220, EC 3.1.1.45). Catalysed by carboxymethylenebutenolidase: ysgA, ECIAI39_3496.
  2-Chloro-5-methyl-cis-dienelactone <=> 2-Chloro-5-methylmaleylacetate. 2-Chloro-5-methyl-cis-dienelactone + H2O <=> 2-Chloro-5-methylmaleylacetate (R09222, EC 3.1.1.45). Catalysed by carboxymethylenebutenolidase: ysgA, ECIAI39_3496.
  (R)-Lactate <=> Methylglyoxal. (R)-Lactate <=> Methylglyoxal + H2O (R09796, EC 4.2.1.130). Catalysed by D-lactate dehydratase / protein deglycase: hchA (ECIAI39_1090).
  Methanesulfonic acid <=> Sulfite. Methanesulfonic acid + Reduced FMN + Oxygen <=> FMN + Sulfite + H2O + Formaldehyde (R10206, EC 1.14.14.34, 1.14.14.5). Catalysed by FMN reductase: ssuE (ECIAI39_2210); alkanesulfonate monooxygenase: ssuD (ECIAI39_2212).
  3,24-Dioxocholest-4-en-26-oyl-CoA <=> 3-Oxochol-4-en-24-oyl-CoA. 3,24-Dioxocholest-4-en-26-oyl-CoA + CoA <=> 3-Oxochol-4-en-24-oyl-CoA + Propanoyl-CoA (R13467, EC 2.3.1.16). Catalysed by acetyl-CoA acyltransferase: yfcY, fadA.
  3,22-Dioxochol-4-en-24-oyl-CoA <=> 3-Oxopregnene-20-carboxyl-CoA. 3,22-Dioxochol-4-en-24-oyl-CoA + CoA <=> 3-Oxopregnene-20-carboxyl-CoA + Acetyl-CoA (R13471, EC 2.3.1.16). Catalysed by acetyl-CoA acyltransferase: yfcY, fadA.
  3-[(3aS,4S,5R,7aS)-5-Hydroxy-7a-methyl-1-oxooctahydro-1H-inden-4-yl]-3-oxopropanoyl-CoA <=> (3aS,4S,5R,7aS)-5-Hydroxy-7a-methyl-1-oxooctahydro-1H-indene-4-carboxyl-CoA + Acetyl-CoA. 3-[(3aS,4S,5R,7aS)-5-Hydroxy-7a-methyl-1-oxooctahydro-1H-inden-4-yl]-3-oxopropanoyl-CoA + CoA <=> (3aS,4S,5R,7aS)-5-Hydroxy-7a-methyl-1-oxooctahydro-1H-indene-4-carboxyl-CoA + Acetyl-CoA (R13479, EC 2.3.1.16). Catalysed by acetyl-CoA acyltransferase: yfcY, fadA.
  9-Carboxy-6-methyl-3,7-dioxononanoyl-CoA <=> 7-Carboxy-4-methyl-5-oxoheptanoyl-CoA. 9-Carboxy-6-methyl-3,7-dioxononanoyl-CoA + CoA <=> 7-Carboxy-4-methyl-5-oxoheptanoyl-CoA + Acetyl-CoA (R13483, EC 2.3.1.16). Catalysed by acetyl-CoA acyltransferase: yfcY, fadA.

## Other genes on the map
  kduI (ECIAI39_3263): 5-keto 4-deoxyuronate isomerase [K01815; EC 5.3.1.17]
  fucU (ECIAI39_3226): L-fucose mutarotase [K02431; EC 5.1.3.29]
  torC (ECIAI39_2158): trimethylamine N-oxide (TMAO) reductase I, cytochrome c-type subunit [K03532]
  torD (ECIAI39_2156): chaperone involved in maturation of TorA subunit of trimethylamine N-oxide reductase system I [K03533]
  fdx (ECIAI39_2726): [2Fe-2S] ferredoxin [K04755]
  torY (ECIAI39_1176): TMAO reductase III (TorYZ), cytochrome c-type subunit [K07821]

This pathway is Microbial metabolism in diverse environments - Escherichia coli O7:K1 IAI39 (ExPEC).
KEGG pathway ect01120

## Modules complete in this genome
  Pentose phosphate pathway (Pentose phosphate cycle) (M00004)
  Pentose phosphate pathway, oxidative phase, glucose-6P => ribulose-5P (M00006)
  Pentose phosphate pathway, non-oxidative phase, fructose-6P => ribose-5P (M00007)
  Entner-Doudoroff pathway, glucose-6P => glyceraldehyde-3P + pyruvate (M00008)
  Assimilatory sulfate reduction, sulfate => H2S (M00176)
  Trans-cinnamate degradation, trans-cinnamate => acetyl-CoA (M00545)
  Ascorbate degradation, ascorbate => D-xylulose-5P (M00550)
  Dissimilatory nitrate reduction, nitrate => ammonia (M00530)
  Galacturonate degradation, bacteria, galacturonate => pyruvate + glyceraldehyde-3P (M00631)
  Phosphate acetyltransferase-acetate kinase pathway, acetyl-CoA => acetate (M00579)
  CAM (Crassulacean acid metabolism), dark (M00168)
  Methylcitrate cycle (M00982)
